A KEGG organism pathway
Organism: Flavobacterium sp. CFS9 (Prokaryotes > Bacteria > Bacteroidota > Flavobacterium)
Derived from the reference map by orthology, which does not show that the pathway is active here.
Only part of this genome's gene assignments is listed here.

Genes:
  ligA (CFS9_32930): DNA ligase (NAD+) [K01972; EC 6.5.1.2]
  dnaG (CFS9_23630): DNA primase [K02316; EC 2.7.7.101]
  polA (CFS9_21730): DNA polymerase I [K02335; EC 2.7.7.7]
  dnaE_1 (CFS9_18650): DNA polymerase III subunit alpha [K02337; EC 2.7.7.7]
  CFS9_26030: DNA polymerase III subunit alpha [K02337; EC 2.7.7.7]
  dnaE_2 (CFS9_37330): DNA polymerase III subunit alpha [K02337; EC 2.7.7.7]
  dnaN (CFS9_38870): DNA polymerase III subunit beta [K02338; EC 2.7.7.7]
  holA (CFS9_36430): DNA polymerase III subunit delta [K02340; EC 2.7.7.7]
  dnaX (CFS9_00560): DNA polymerase III subunit gamma/tau [K02343; EC 2.7.7.7]
  rnhA (CFS9_17190): ribonuclease HI [K03469; EC 3.1.26.4]

Name of this pathway: DNA replication - Flavobacterium sp. CFS9
KEGG pathway flq03030
Class: Genetic Information Processing > Replication and repair

A complex network of interacting proteins and enzymes is required for DNA replication. Generally, DNA replication follows a multistep enzymatic pathway. At the DNA replication fork, a DNA helicase (DnaB or MCM complex) precedes the DNA synthetic machinery and unwinds the duplex parental DNA in cooperation with the SSB or RPA. On the leading strand, replication occurs continuously in a 5 to 3 direction, whereas on the lagging strand, DNA replication occurs discontinuously by synthesis and joining of short Okazaki fragments. In prokaryotes, the leading strand replication apparatus consists of a DNA polymerase (pol III core), a sliding clamp (beta), and a clamp loader (gamma delta complex). The DNA primase (DnaG) is needed to form RNA primers. Normally, during replication of the lagging-strand DNA template, an RNA primer is removed either by an RNase H or by the 5 to 3 exonuclease activity of DNA pol I, and the DNA ligase joins the Okazaki fragments. In eukaryotes, three DNA polymerases (alpha, delta, and epsilon) have been identified. DNA primase forms a permanent complex with DNA polymerase alpha. PCNA and RFC function as a clamp and a clamp loader. FEN 1 and RNase H1 remove the RNA from the Okazaki fragments and DNA ligase I joins the DNA.
